One subsystem of AGORA2 Pseudomonas aeruginosa UCBPP PA14, a genome-scale metabolic model of Pseudomonas aeruginosa UCBPP PA14, version 2.01: 11 reactions and 29 genes.
Reactions are grouped by the subsystem they have in other AGORA2 strains.

reaction | equation | compartment | EC | gene rule | PMID
Alanine Racemase | L-alanine ⇌ D-alanine | cytoplasm | 5.1.1.1 | 208963.12.5347.peg or 208963.12.5743.peg | -
D-alanine--D-alanine ligase (EC 6.3.2.4) | 2 D-alanine + ATP → ADP + D-Alanyl-D-alanine + H+ + phosphate | cytoplasm | 6.3.2.4 | - | -
D-Amino acid dehydrogenase | D-alanine + FAD + H2O → FADH2 + Ammonium + Pyruvate | cytoplasm | 1.4.99.1 | WP_003098274.1 or PA14_RS28535 | -
ala-L[c]:3-oxopropanoate aminotransferase | 2-methyl-3-oxopropanoate + L-alanine ⇌ (S)-3-aminoisobutyric acid + Pyruvate | cytoplasm | 2.6.1.18 | PA14_RS01090 or PA14_RS01595 or PA14_RS28580 or PA14_RS25980 or PA14_RS00670 | -
N-Acetyl-L-Aspartate Amidohydrolase | N-acetyl-L-aspartate(2-) + H2O → Acetate + L-aspartate | cytoplasm | 3.5.1.15 | PA14_RS26560 | -
Argininosuccinate Synthase | L-aspartate + ATP + L-citrulline → AMP + N(omega)-(L-Arginino)succinate + H+ + Diphosphate | cytoplasm | 6.3.4.5 | 208963.12.1525_23.peg | -
Argininosuccinate Lyase | N(omega)-(L-Arginino)succinate ⇌ L-arginine + Fumarate | cytoplasm | 4.3.2.1 | 208963.12.1533_25.peg or 208963.12.1534_25.peg or 208963.12.2459_25.peg or 208963.12.5702_26.peg | -
Asparagine Synthase (Glutamine-Hydrolysing) | L-aspartate + ATP + L-glutamine + H2O → AMP + L-asparagine + L-glutamate + H+ + Diphosphate | cytoplasm | 6.3.5.4 | 208963.12.1575_11.peg or 208963.12.3072_11.peg or 208963.12.3994_11.peg or 208963.12.54_11.peg | -
L-Asparagine Amidohydrolase / Cyanoamino Acid Metabolism / Nitrogen Metabolism Ec:3.5.1.1 Ec:3.5.1.38 | L-asparagine + H2O → L-aspartate + Ammonium | cytoplasm | 3.5.1.38 | 208963.12.2900_16.peg or 208963.12.3859_15.peg | -
L-aspartase | L-aspartate → Fumarate + Ammonium | cytoplasm | 4.3.1.1 | PA14_RS18335 or PA14_RS29180 or WP_003096822.1 or WP_003140227.1 | -
Aspartate Transaminase | 2-Oxoglutarate + L-aspartate ⇌ L-glutamate + Oxaloacetate | cytoplasm | 2.6.1.1 | 208963.12.2302.peg or 208963.12.289.peg or 208963.12.4362.peg or 208963.12.855.peg | -

Genes: 208963.12.5347.peg, 208963.12.5743.peg, 208963.12.1533_25.peg, 208963.12.1534_25.peg, 208963.12.2459_25.peg, 208963.12.5702_26.peg, 208963.12.1525_23.peg, 208963.12.1575_11.peg, 208963.12.3072_11.peg, 208963.12.3994_11.peg, 208963.12.54_11.peg, PA14_RS18335, PA14_RS29180, WP_003096822.1, WP_003140227.1, 208963.12.2302.peg, 208963.12.289.peg, 208963.12.4362.peg, 208963.12.855.peg, WP_003098274.1, PA14_RS28535, PA14_RS01090, PA14_RS01595, PA14_RS28580, PA14_RS25980, PA14_RS00670, PA14_RS26560, 208963.12.2900_16.peg, 208963.12.3859_15.peg

Subsystem: Alanine and aspartate metabolism